Degradation of aromatic compounds - Neisseria meningitidis 510612 (serogroup A)
KEGG pathway nmx01220
Organism: Neisseria meningitidis 510612 (serogroup A) (Prokaryotes > Bacteria > Betaproteobacteria > Neisseria)
The steps and any description are KEGG's general ones. This genome's genes are matched to them by orthology.
Only part of this genome's gene assignments is listed here.
Class: Pathway map

[Reactions]
* Phenol => 4-Hydroxybenzoate. 4-Hydroxybenzoate <=> Phenol + CO2 (R01238, EC 4.1.1.61). Catalysed by flavin prenyltransferase: ubiX (NMA510612_0557).
* 4-Hydroxyphenylacetate => 3,4-Dihydroxyphenylacetate. 4-Hydroxyphenylacetate + Oxygen + NADH + H+ <=> 3,4-Dihydroxyphenylacetate + NAD+ + H2O (R02698, EC 1.14.14.9). Catalysed by flavin reductase (NADH): NMA510612_0679.
* 1-Hydroxymethylnaphthalene => 1-Naphthaldehyde. 1-Hydroxymethylnaphthalene + NAD+ <=> 1-Naphthaldehyde + NADH + H+ (R06917, EC 1.1.1.1). Catalysed by S-(hydroxymethyl)glutathione dehydrogenase / alcohol dehydrogenase: adhC (NMA510612_1678); alcohol dehydrogenase, propanol-preferring: adhA (NMA510612_0818).
* (2-Naphthyl)methanol => 2-Naphthaldehyde. (2-Naphthyl)methanol + NAD+ <=> 2-Naphthaldehyde + NADH + H+ (R06927, EC 1.1.1.1). Catalysed by S-(hydroxymethyl)glutathione dehydrogenase / alcohol dehydrogenase: adhC; alcohol dehydrogenase, propanol-preferring: adhA.
